AGORA2 Enterococcus faecium UAA407: Glycine, serine, alanine, and threonine metabolism
Organism: Enterococcus faecium UAA407
8 reactions and 8 genes.

1. aspartate-semialdehyde dehydrogenase (ASAD), EC 1.2.1.11
   L-Aspartate 4-semialdehyde + NADP+ + phosphate <=> 4-Phospho-L-aspartate + H+ + NADPH  (cytosol)
   Genes: 1158636.3.1199_2.peg

2. aspartate kinase (ASPK), EC 2.7.2.4
   L-aspartate + ATP <=> 4-Phospho-L-aspartate + ADP  (cytosol)
   Genes: 1158636.3.1200.peg

3. glycine cleavage complex (GCCb), EC 2.1.2.10
   S-Aminomethyldihydrolipoylprotein + 5,6,7,8-Tetrahydrofolate => Dihydrolipolprotein + 5,10-Methylenetetrahydrofolate + Ammonium  (cytosol)
   Genes: unknown gene and UIS_RS09060

4. glycine-cleavage complex (GCCc), EC 1.8.1.4
   Dihydrolipolprotein + NAD+ => H+ + Lipoylprotein + NADH  (cytosol)
   Genes: (unknown gene and UIS_RS09060) or (UIS_RS09060 and unknown genes

5. Glycine Hydroxymethyltransferase, Reversible (GHMT2r), EC 2.1.2.1
   L-serine + 5,6,7,8-Tetrahydrofolate <=> Glycine + H2O + 5,10-Methylenetetrahydrofolate  (cytosol)
   Genes: 1158636.3.385.peg

6. glycine C-acetyltransferase (GLYAT), EC 2.3.1.29
   Acetyl-CoA + Glycine <=> L-2-amino-3-oxobutanoic acid + CoA  (cytosol)
   Genes: 1158636.3.2065_4.peg

7. 3-Phospho-D-glycerateNAD+ 2-oxidoreductase (PGCDr), EC 1.1.1.95
   3-Phospho-D-glycerate + NAD+ <=> 3-phosphonatooxypyruvate(3-) + H+ + NADH  (cytosol)
   Genes: 1158636.3.1461.peg or 1158636.3.345.peg

8. L-threonine dehydrogenase (THRD), EC 1.1.1.103
   NAD+ + L-threonine => L-2-amino-3-oxobutanoic acid + H+ + NADH  (cytosol)
   Genes: 1158636.3.2064.peg